Vitamin B12 metabolism in Escherichia coli PA32
Subsystem of AGORA2 Escherichia coli PA32, a genome-scale metabolic model of Escherichia coli PA32, version 2.01. It holds 20 reactions and 13 genes.

reaction | equation | compartment | EC | gene rule | PMID
adenosylcobinamide-phosphate synthase | adenosyl-cobyric acid + 1-Aminopropan-2-ol + ATP → Adenosyl cobinamide + ADP + H+ + phosphate | cytosol | 6.3.1.10 | 1005503.3.1518.peg | -
Adenosyl cobinamide kinase | Adenosyl cobinamide + ATP → Adenosyl cobinamide phosphate + ADP + H+ | cytosol | 2.7.1.156 | ECPA32_RS12065 | -
Adenosyl cobinamide phosphate guanyltransferase | Adenosyl cobinamide phosphate + GTP + H+ → Adenosine-GDP-cobinamide + Diphosphate | cytosol | 2.7.1.156 | 1005503.3.2694_35.peg | -
Adenosylcobalamin 5-phosphate synthase | Adenosine-GDP-cobinamide + N1-(alpha-D-ribosyl)-5,6-dimethylbenzimidazole → Adenosylcobalamin + GMP + H+ | cytosol | 3.1.3.73 | 1005503.3.2693_37.peg | -
cob(I)alamin adenosyltransferase | ATP + Cob(I)alamin + H+ ⇌ Adenosylcobalamin + triphosphate(5-) | cytosol | 2.5.1.17 | - | -
Cobinamide adenyltransferase | ATP + Cobinamide + H+ ⇌ Adenosyl cobinamide + triphosphate(5-) | cytosol | 2.5.1.17 | ECPA32_RS16205 or ECPA32_RS20875 | -
Adenosyl cobinamide kinase (GTP) | Adenosyl cobinamide + GTP → Adenosyl cobinamide phosphate + GDP + H+ | cytosol | 2.7.1.156 | ECPA32_RS12065 | -
adenosylcobinamide-phosphate synthase | adenosyl-cobyric acid + D-1-Aminopropan-2-ol O-phosphate + ATP → Adenosyl cobinamide phosphate + ADP + H+ + phosphate | cytosol | 6.3.1.10 | 1005503.3.1518.peg | -
precorrin-4 C11-methyltransferase | S-Adenosyl-L-methionine + cobalt-precorrin 4 → S-Adenosyl-L-homocysteine + cobalt-precorrin 5 + H+ | cytosol | 2.1.1.133 | - | -
S adenosyl L methionine precorrin 1 C methyltransferase | S-Adenosyl-L-methionine + Precorrin 1 ⇌ S-Adenosyl-L-homocysteine + dihydrosirohydrochlorin | cytosol | - | ECPA32_RS05325 | -
S adenosyl L methionine uroporphyrinogen III C methyltransferase | S-Adenosyl-L-methionine + Uroporphyrinogen III ⇌ S-Adenosyl-L-homocysteine + H+ + Precorrin 1 | cytosol | - | ECPA32_RS05325 | -
sirohydrochlorin dehydrogenase (NAD) | dihydrosirohydrochlorin + NAD+ → H+ + NADH + sirohydrochlorin | cytosol | 1.3.1.76, 2.1.1.107 | 1005503.3.4122_1.peg or 1005503.3.4122_1.peg | -
sirohydrochlorin ferrochelatase | Fe2+ + sirohydrochlorin → 3 H+ + Siroheme | cytosol | 2.1.1.107, 1.3.1.76, 4.99.1.4 | ECPA32_RS05325 | -
precorrin-5 C1-methyltransferase | S-Adenosyl-L-methionine + cobalt-precorrin 5 + H2O → Acetaldehyde + S-Adenosyl-L-homocysteine + cobalt-precorrin 6 + H+ | cytosol | 2.1.1.- | - | -
Oxygen Independent coproporphyrinogen-III oxidase | 2 S-Adenosyl-L-methionine + Coproporphyrinogen III → 2 CO2 + 2 5-Deoxyadenosine + 2 L-methionine + Protoporphyrinogen IX | cytosol | 1.3.99.22 | ECPA32_RS02605 | -
protoporphyrinogen oxidase (anaerobic) | 3 Fumarate + Protoporphyrinogen IX → Protoporphyrin + 3 Succinate | cytosol | 1.3.3.4 | ECPA32_RS02655 | -
cob(II)yrinic acid a,c-diamide reductase | 2 Cob(II)yrinate a,c diamide + NADH → 2 Cob(I)yrinate a,c diamide + H+ + NAD+ | cytosol | 1.16.8.1 | - | -
cob(I)yrinic acid a,c-diamide adenosyltransferase | ATP + Cob(I)yrinate a,c diamide + H+ → Adenosyl cobyrinate diamide + triphosphate(5-) | cytosol | 2.5.1.17 | 1005503.3.1827_31.peg or 1005503.3.883_31.peg | -
L threonine kinase | ATP + L-threonine → ADP + H+ + L-Threonine O-3-phosphate | cytosol | 2.7.1.177 | - | -
alpha-ribazole 5-phosphate phosphatase | N1-(5-Phospho-alpha-D-ribosyl)-5,6-dimethylbenzimidazole + H2O → phosphate + N1-(alpha-D-ribosyl)-5,6-dimethylbenzimidazole | cytosol | 3.1.3.- | ECPA32_RS21270 | -